One subsystem of AGORA2 Lactobacillus iners AB 1, a genome-scale metabolic model of Lactobacillus iners AB 1, version 2.01: 144 reactions and 119 genes.
Reactions are grouped by the subsystem they have in other AGORA2 strains.

1. Demand for ATP, Cytosolic
   ATP + Water => ADP + proton + hydrogenphosphate  (cytoplasm)

2. DNA replication
   => DNA replication  (cytoplasm)
   Genes: unknown gene and LINAB1_RS0105085 and LINAB1_RS0102060 and LINAB1_RS0100380 and LINAB1_RS0102820 and LINAB1_RS0104955 and unknown gene and (WP_006729289.1 or LINAB1_RS0102080) and LINAB1_RS0105235 and LINAB1_RS0104360 and LINAB1_RS0102795 and (ssb [WP_006729287.1] or LINAB1_RS0102090) and LINAB1_RS0102055 and LINAB1_RS0104950 and (LINAB1_RS0104990 or WP_006729968.1) and LINAB1_RS0100375 and (LINAB1_RS0102075 or gyrB [WP_006729290.1]) and LINAB1_RS0105865 and (LINAB1_RS0105615 or LINAB1_RS0105120) and LINAB1_RS0105050 and (WP_006729988.1 or LINAB1_RS0105090) and (WP_006729915.1 or LINAB1_RS0104730) and LINAB1_RS0104075

3. Protein biosynthesis
   => Protein biosynthesis  (cytoplasm)
   Genes: LINAB1_RS0101230 and LINAB1_RS0101340 and (WP_006729516.1 or LINAB1_RS0100940) and LINAB1_RS0102050 and LINAB1_RS0101190 and LINAB1_RS0105700 and LINAB1_RS0104535 and LINAB1_RS0101300 and LINAB1_RS0101405 and LINAB1_RS0104365 and LINAB1_RS0101460 and LINAB1_RS0102365 and LINAB1_RS0103485 and LINAB1_RS0104725 and LINAB1_RS0101425 and LINAB1_RS0100360 and LINAB1_RS0104665 and LINAB1_RS0101410 and LINAB1_RS0103665 and LINAB1_RS0105925 and LINAB1_RS0104380 and LINAB1_RS0103600 and LINAB1_RS0105785 and LINAB1_RS0103595 and LINAB1_RS0101370 and unknown gene and LINAB1_RS0105230 and LINAB1_RS0101435 and LINAB1_RS0105715 and LINAB1_RS0102085 and LINAB1_RS0103940 and LINAB1_RS0101470 and LINAB1_RS0104720 and LINAB1_RS0101000 and LINAB1_RS0101375 and LINAB1_RS0104860 and LINAB1_RS0103100 and LINAB1_RS0101380 and LINAB1_RS0100355 and LINAB1_RS0101350 and LINAB1_RS0101415 and LINAB1_RS0100925 and LINAB1_RS0101385 and LINAB1_RS0105780 and LINAB1_RS0101390 and LINAB1_RS0101445 and unknown gene and LINAB1_RS0101455 and LINAB1_RS0104465 and LINAB1_RS0101400 and LINAB1_RS0102105 and (LINAB1_RS0104080 or WP_006729174.1) and LINAB1_RS0102095 and LINAB1_RS0101235 and LINAB1_RS0101420 and LINAB1_RS0101305 and LINAB1_RS0101440 and LINAB1_RS0101395 and LINAB1_RS0101185 and LINAB1_RS0100365 and LINAB1_RS0105225 and LINAB1_RS0105845 and LINAB1_RS0104690 and LINAB1_RS0101345 and LINAB1_RS0101450 and LINAB1_RS0101180 and LINAB1_RS0102485 and LINAB1_RS0101330 and LINAB1_RS0104460 and LINAB1_RS0105655 and LINAB1_RS0103960 and LINAB1_RS0101430 and LINAB1_RS0101465 and LINAB1_RS0104670 and LINAB1_RS0104375 and LINAB1_RS0101530 and LINAB1_RS0101510

4. RNA transcription
   => RNA transcription  (cytoplasm)
   Genes: (rnc [WP_006729087.1] or LINAB1_RS0105870) and LINAB1_RS0101335 and LINAB1_RS0100890 and LINAB1_RS0105030 and (LINAB1_RS0104735 or rpoD [WP_006729916.1]) and LINAB1_RS0105705 and unknown genes and LINAB1_RS0105605 and LINAB1_RS0100885 and LINAB1_RS0101945 and (rnpA [WP_006729296.1] or LINAB1_RS0102045) and LINAB1_RS0101950

Boundary reactions, cytoplasm, leaves the system: 4-Hydroxy-benzyl alcohol; 5-deoxyribose; L-homocysteine; teichuronic acid (GlcA + GalNac, 45 repeating unit).

Boundary reactions, extracellular, both ways: meso-2,6-Diaminoheptanedioate; 4-hydroxybenzoate; 5-Fluorouracil; chenodeoxycholate; protein-linked serine or threonine residue (O-glycosylation site); T antigen (core 1); Tn antigen; Acetate; Acetaldehyde; N-acetyl-D-galactosamine; N-acetyl-D-glucosamine; N-acetylneuraminate; D-alanine; L-alanine; L-alanyl-L-aspartate; L-alanyl-L-glutamine; L-alanyl-L-glutamate; L-alanylglycine; L-alanyl-L-histidine; L-alanyl-L-leucine; L-alanyl-L-threonine; Allantoin; L-arabinose; Arbutin; L-arginine; calcium(2+); Cadmium; L-cysteinylglycine; Cholate; Chloride; Carbon dioxide; Co2+; Core 2; Core 3; Core 4; Core 5; Core 6; Core 7; Core 8; cytosine; Cu2+; deoxycholic acid; Dextrin; glycochenodeoxycholate; disialyl-T antigen; Ethanol; F1alpha; 5-Fluorocytosine; Fe3+; Folate; D-Fructose; D-Galactose; galactitol; D-Glucosamine; glycocholate; D-glucose; L-glutamine; Glycine; Glycyl-L-asparagine; Glycyl-L-aspartate; glycine betaine; Glycerol; Glycerol 3-phosphate; Gly-Cys; Glycyl-L-glutamine; Glycyl-L-glutamate; Glycylleucine; Glycyl-L-methionine; Glycylphenylalanine; Glycylproline; Glycyl-L-tyrosine; GlcNAc-alpha-1,4-Core 1; GlcNAc-alpha-1,4-Core 2; proton; Water; L-histidine; Hypoxanthine; L-isoleucine; potassium; L-lactate; Lactose; L-leucine; L-lysine; Maltose; Maltohexaose; maltotriose; D-Mannose; D-Methionine; L-methionine; L-methionyl-L-alanine; L-methionine-R-sulfoxide; L-Methionine Sulfoxide; magnesium; Mn2+; D-Mannitol; Menaquinone 7; Sodium; Nicotinate; Ammonium; O2; octadecanoate (n-C18:0); L-phenylalanine; Protoheme; hydrogenphosphate; (R)-Pantothenate; Diphosphate; L-proline; Putrescine; Pyridoxine; Riboflavin; sialyl-T antigen; sialyl-Tn antigen; Salicin; D-glucitol; D-serine; L-serine; Siroheme; sulfate; Spermidine; Succinate; Sucrose; Taurine; taurocholate; taurochenodeoxycholate; Taurodeoxycholic acid; Thiamin; L-threonine; Trehalose; L-tryptophan; L-tyrosine; uracil; L-valine; Xanthine; Zinc.

Boundary reactions, cytoplasm, both ways: Produced biomass; Peptidoglycan polymer (n-1 subunits).

Subsystem: Exchange/demand reaction